One subsystem of 16bestgem Ectocarpus sp6 SP, a genome-scale metabolic model of Ectocarpus: 4 reactions and 28 genes.

- ATP + acetyl-CoA + hydrogencarbonate => ADP + phosphate + malonyl-CoA + H+ in the cytosol. Acetyl-CoA:carbon-dioxide ligase (ADP-forming), encoded by (Ecto_sp6_S_contig17_4935_1) or (Ecto_sp6_S_contig202_6362_1) or (Ecto_sp6_S_contig75_16590_1) or (Ecto_sp6_S_contig112_1553_1) or (Ecto_sp6_S_contig8_17048_1) or (Ecto_sp6_S_contig17_4934_1) or (Ecto_sp6_S_contig8_17048_1 and Ecto_sp6_S_contig8_17049_1).
- malonyl-CoA + a soluble [acyl-carrier protein] => CoA + a malonyl-[acp] in the cytosol. malonyl-ACP:[acyl-carrier-protein] transferase, encoded by Ecto_sp6_S_contig6_14686_1.
- an acetyl-[acp] + a malonyl-[acp] + H+ => a soluble [acyl-carrier protein] + an acetoacetyl-[acp] + CO2 in the cytosol. Acyl-[acyl-carrier-protein]:malonyl-[acyl-carrier-protein], encoded by (Ecto_sp6_S_contig3_9066_1) or (Ecto_sp6_S_contig12_2046_1) or (Ecto_sp6_S_contig97_18697_1) or (Ecto_sp6_S_contig3_9066_1 and Ecto_sp6_S_contig12_2046_1) or (Ecto_sp6_S_contig12_2052_1) or (Ecto_sp6_S_contig394_11199_1 and Ecto_sp6_S_contig394_11198_1 and Ecto_sp6_S_contig50_13461_1 and Ecto_sp6_S_contig79_16927_1 and Ecto_sp6_S_contig22_6859_1 and Ecto_sp6_S_contig2_5907_1 and Ecto_sp6_S_contig2_5906_1) or (Ecto_sp6_S_contig97_18697_1 and Ecto_sp6_S_contig3_9066_1 and Ecto_sp6_S_contig12_2046_1) or (Ecto_sp6_S_contig22_6860_1) or (Ecto_sp6_S_contig26_7995_1) or (Ecto_sp6_S_contig12_2045_1) or (Ecto_sp6_S_contig62_15040_1).
- acetyl-CoA + a soluble [acyl-carrier protein] <=> CoA + an acetyl-[acp] in the cytosol. acetyl-CoA:[acyl-carrier-protein] S-acetyltransferase, encoded by (Ecto_sp6_S_contig44_12401_1) or (Ecto_sp6_S_contig50_13440_1) or (Ecto_sp6_S_contig64_15284_1) or (Ecto_sp6_S_contig13_2834_1) or (Ecto_sp6_S_contig151_4216_1).

Genes: Ecto_sp6_S_contig3_9066_1, Ecto_sp6_S_contig12_2046_1, Ecto_sp6_S_contig97_18697_1, Ecto_sp6_S_contig12_2052_1, Ecto_sp6_S_contig394_11199_1, Ecto_sp6_S_contig394_11198_1, Ecto_sp6_S_contig50_13461_1, Ecto_sp6_S_contig79_16927_1, Ecto_sp6_S_contig22_6859_1, Ecto_sp6_S_contig2_5907_1, Ecto_sp6_S_contig2_5906_1, Ecto_sp6_S_contig22_6860_1, Ecto_sp6_S_contig26_7995_1, Ecto_sp6_S_contig12_2045_1, Ecto_sp6_S_contig62_15040_1, Ecto_sp6_S_contig17_4935_1, Ecto_sp6_S_contig202_6362_1, Ecto_sp6_S_contig75_16590_1, Ecto_sp6_S_contig112_1553_1, Ecto_sp6_S_contig8_17048_1, Ecto_sp6_S_contig17_4934_1, Ecto_sp6_S_contig8_17049_1, Ecto_sp6_S_contig44_12401_1, Ecto_sp6_S_contig50_13440_1, Ecto_sp6_S_contig64_15284_1, Ecto_sp6_S_contig13_2834_1, Ecto_sp6_S_contig151_4216_1, Ecto_sp6_S_contig6_14686_1

Subsystem: PWY66-429